ARA (lmarmiesse/TIMViz): tyrosine degradation I
Organism: Arabidopsis thaliana
5 reactions and 8 genes.

reaction | equation | compartment | EC | gene rule | PMID
TYROSINE_AMINOTRANSFERASE_RXN: TYROSINE-AMINOTRANSFERASE-RXN | L-tyrosine + 2-oxoglutarate => 4-hydroxyphenylpyruvate + L-glutamate | cytosol | 2.6.1.5 | AT1G77670 or TAT7 or ACS12 or AT1G77670 or TAT7 or ACS12 or AT1G77670 or TAT7 or ACS12 | -
_4_HYDROXYPHENYLPYRUVATE_DIOXYGENASE_RXN: 4-HYDROXYPHENYLPYRUVATE-DIOXYGENASE-RXN | oxygen + 4-hydroxyphenylpyruvate => homogentisate + CO2 | cytosol | 1.13.11.27 | GQT-1626 or PDS1 or GQT-1626 or PDS1 or GQT-1626 or PDS1 | -
HOMOGENTISATE_12_DIOXYGENASE_RXN: HOMOGENTISATE-12-DIOXYGENASE-RXN | oxygen + homogentisate => H+ + 4-maleyl-acetoacetate | cytosol | 1.13.11.5 | HGO or GQT-2804 | -
MALEYLACETOACETATE_ISOMERASE_RXN: MALEYLACETOACETATE-ISOMERASE-RXN | 4-maleyl-acetoacetate => 4-fumaryl-acetoacetate | cytosol | 5.2.1.2 | - | -
FUMARYLACETOACETASE_RXN: FUMARYLACETOACETASE-RXN | 4-fumaryl-acetoacetate + H2O => H+ + fumarate + acetoacetate | cytosol | 3.7.1.2 | AT1G12050 | -

Genes: AT1G77670, TAT7, ACS12, AT1G12050, GQT-1626, PDS1, HGO, GQT-2804